Metabolic pathways - Parastagonospora nodorum (part 6 of 10)
KEGG pathway pno01100
Organism: Parastagonospora nodorum (Eukaryotes > Fungi > Ascomycetes > Dothideomycetes)
Projected from a reference pathway through KEGG orthologs, so not all of it need apply to this organism.

[Further reactions]
* 5-Methoxy-2-methyl-3-(all-trans-polyprenyl)benzene-1,4-diol <=> 3-Demethylubiquinol. 5-Methoxy-2-methyl-3-(all-trans-polyprenyl)benzene-1,4-diol + Reduced acceptor + Oxygen <=> 3-Demethylubiquinol + Acceptor + H2O (R12067, EC 1.14.99.60). Catalysed by 3-demethoxyubiquinol 3-hydroxylase: SNOG_06117.
* L-Aspartate 4-semialdehyde <=> (2S,4S)-4-Hydroxy-2,3,4,5-tetrahydrodipicolinate. L-Aspartate 4-semialdehyde + Pyruvate <=> (2S,4S)-4-Hydroxy-2,3,4,5-tetrahydrodipicolinate + H2O (R10147, EC 4.3.3.7). Catalysed by 4-hydroxy-tetrahydrodipicolinate synthase: SNOG_02409.
* L-Xylulose <=> Xylitol. Xylitol + NADP+ <=> L-Xylulose + NADPH + H+ (R01904, EC 1.1.1.10). Catalysed by L-xylulose reductase: SNOG_00425, SNOG_04803.
* Xylitol <=> D-Xylulose. Xylitol + NAD+ <=> D-Xylulose + NADH + H+ (R01896, EC 1.1.1.14, 1.1.1.9). Catalysed by L-iditol 2-dehydrogenase: SNOG_13783; D-xylulose reductase: SNOG_11390, SNOG_14172.
* D-Xylulose <=> D-Xylulose 5-phosphate. ATP + D-Xylulose <=> ADP + D-Xylulose 5-phosphate (R01639, EC 2.7.1.17). Catalysed by xylulokinase: SNOG_00277.
* (GlcA)2 (GlcNAc)1 (S)1 <=> (GlcA)1 (GlcNAc)1 (S)1. G13040 + H2O <=> G09660 + D-Glucuronate (R07818, EC 3.2.1.31). Catalysed by beta-glucuronidase: SNOG_15969.
* 5-Carboxy-2-pentenoyl-CoA <=> (3S)-3-Hydroxyadipyl-CoA. 5-Carboxy-2-pentenoyl-CoA + H2O <=> (3S)-3-Hydroxyadipyl-CoA (R06942, EC 4.2.1.17). Catalysed by enoyl-CoA hydratase: SNOG_08117.
* (3S)-3-Hydroxyadipyl-CoA <=> 3-Oxoadipyl-CoA. (3S)-3-Hydroxyadipyl-CoA + NAD+ <=> 3-Oxoadipyl-CoA + NADH + H+ (R06941, EC 1.1.1.157). Catalysed by 3-hydroxybutyryl-CoA dehydrogenase: SNOG_08110.
* Oxaloacetate + Propanoyl-CoA <=> 2-Methylcitrate. 2-Methylcitrate + CoA <=> Propanoyl-CoA + Oxaloacetate + H2O (R00931, EC 2.3.3.5). Catalysed by 2-methylcitrate synthase: SNOG_07690.
* 2-Methylcitrate <=> (Z)-But-2-ene-1,2,3-tricarboxylate. 2-Methylcitrate <=> (Z)-But-2-ene-1,2,3-tricarboxylate + H2O (R04424, EC 4.2.1.79). Catalysed by 2-methylcitrate dehydratase: SNOG_07846.
* (2S,3R)-3-Hydroxybutane-1,2,3-tricarboxylate <=> Succinate. (2S,3R)-3-Hydroxybutane-1,2,3-tricarboxylate <=> Pyruvate + Succinate (R00409, EC 4.1.3.30). Catalysed by isocitrate/methylisocitrate lyase: SNOG_05626, SNOG_07689.
* D-Fructose 6-phosphate <=> D-Mannose 6-phosphate. D-Mannose 6-phosphate <=> D-Fructose 6-phosphate (R00772, EC 5.3.1.8). Catalysed by mannose-6-phosphate isomerase: SNOG_07518, SNOG_10550.
* Oxaloacetate <=> L-Aspartate. L-Aspartate + 2-Oxoglutarate <=> Oxaloacetate + L-Glutamate (R00355, EC 2.6.1.1). Catalysed by aspartate aminotransferase, cytoplasmic: SNOG_08795; aspartate aminotransferase, mitochondrial: SNOG_07515.
* Pyruvate <=> L-Alanine. L-Alanine + 2-Oxoglutarate <=> Pyruvate + L-Glutamate (R00258, EC 2.6.1.2). Catalysed by alanine transaminase: SNOG_12441.
* Glycine <=> 5-Aminolevulinate. Succinyl-CoA + Glycine <=> 5-Aminolevulinate + CoA + CO2 (R00830, EC 2.3.1.37). Catalysed by 5-aminolevulinate synthase: DQ167577 (SNOG_09357).
* N-Acetyl-L-citrulline <=> L-Citrulline. N-Acetyl-L-citrulline + H2O <=> Acetate + L-Citrulline (R09107, EC 3.5.1.16). Catalysed by acetylornithine deacetylase: SNOG_03711, SNOG_04455, SNOG_08054.
* Acetate <=> Acetyl phosphate. ATP + Acetate <=> ADP + Acetyl phosphate (R00315, EC 2.7.2.1). Catalysed by acetate kinase: SNOG_13877.
* Acetate <=> Acetyl-CoA. ATP + Acetate + CoA <=> AMP + Diphosphate + Acetyl-CoA (R00235, EC 6.2.1.1). Catalysed by acetyl-CoA synthetase: SNOG_15648.
* 2-Oxo-3-hydroxy-4-phosphobutanoate <=> O-Phospho-4-hydroxy-L-threonine. O-Phospho-4-hydroxy-L-threonine + 2-Oxoglutarate <=> 2-Oxo-3-hydroxy-4-phosphobutanoate + L-Glutamate (R05085, EC 2.6.1.52). Catalysed by phosphoserine aminotransferase: SNOG_01132.
* Pyridoxine phosphate <=> Pyridoxal phosphate. Pyridoxine phosphate + Oxygen <=> Hydrogen peroxide + Pyridoxal phosphate (R00278, EC 1.4.3.5). Catalysed by pyridoxamine 5'-phosphate oxidase: SNOG_08701, SNOG_08973.
* D-Galactonate <=> 2-Dehydro-3-deoxy-D-galactonate. D-Galactonate <=> 2-Dehydro-3-deoxy-D-galactonate + H2O (R03033, EC 4.2.1.6). Catalysed by galactonate dehydratase: SNOG_09633.
* L-Tryptophan <=> Tryptamine. L-Tryptophan <=> Tryptamine + CO2 (R00685, EC 4.1.1.105, 4.1.1.28). Catalysed by aromatic-L-amino-acid/L-tryptophan decarboxylase: SNOG_10747.
* 2-trans,6-trans-Farnesal <=> Farnesoic acid. 2-trans,6-trans-Farnesal + NAD+ + H2O <=> Farnesoic acid + NADH + H+ (R08146, EC 1.2.1.3). Catalysed by aldehyde dehydrogenase (NAD+): SNOG_00086, SNOG_01686, SNOG_03540, SNOG_06925, SNOG_09871, SNOG_10844, SNOG_11791.
* 5,6-Dihydrouracil <=> 3-Ureidopropionate. 5,6-Dihydrouracil + H2O <=> 3-Ureidopropionate (R02269, EC 3.5.2.2). Catalysed by dihydropyrimidinase: SNOG_01148, SNOG_08790.
* (R)-5,6-Dihydrothymine <=> (R)-3-Ureidoisobutyrate. (R)-5,6-Dihydrothymine + H2O <=> (R)-3-Ureidoisobutyrate (R03055, EC 3.5.2.2). Catalysed by dihydropyrimidinase: SNOG_01148, SNOG_08790.
* Maleic acid <=> Fumarate (R01087, EC 5.2.1.1). Catalysed by maleate isomerase: SNOG_03544.
* L-Threonine <=> 2-Oxobutanoate. L-Threonine <=> 2-Oxobutanoate + Ammonia (R00996, EC 4.3.1.19). Catalysed by threonine dehydratase: SNOG_01120, SNOG_14749; L-serine/L-threonine ammonia-lyase: SNOG_03797, SNOG_09456.
* (Gal)1 (GlcNAc)2 (S)1 <=> (Gal)1 (GlcNAc)1 (S)1. G13074 + H2O <=> G01391 + N-Acetyl-D-glucosamine (R07809, EC 3.2.1.52). Catalysed by hexosaminidase: SNOG_09570, SNOG_10749, SNOG_12118.
* (Gal)1 (GlcNAc)2 (S)2 <=> (Gal)1 (GlcNAc)1 (S)1. G13073 + H2O <=> G01391 + N-Acetyl-D-glucosamine 6-sulfate (R07810, EC 3.2.1.52). Catalysed by hexosaminidase: SNOG_09570, SNOG_10749, SNOG_12118.
* L-Cystathionine <=> L-Cysteine. L-Cystathionine + H2O <=> L-Cysteine + Ammonia + 2-Oxobutanoate (R01001, EC 4.4.1.1). Catalysed by cystathionine gamma-lyase: SNOG_15232.
* L-Tyrosine <=> Tyramine. L-Tyrosine <=> Tyramine + CO2 (R00736, EC 4.1.1.28). Catalysed by aromatic-L-amino-acid/L-tryptophan decarboxylase: SNOG_10747.
* Ammonia <=> L-Glutamine. ATP + L-Glutamate + Ammonia <=> ADP + Orthophosphate + L-Glutamine (R00253, EC 6.3.1.2). Catalysed by glutamine synthetase: SNOG_07840, SNOG_14379.
* (2R)-3-Sulfolactate <=> 3-Sulfopyruvate. (2R)-3-Sulfolactate + NAD+ <=> 3-Sulfopyruvate + NADH + H+ (R07136, EC 1.1.1.37). Catalysed by malate dehydrogenase: SNOG_05974, SNOG_09027.
* O-Phospho-L-homoserine <=> L-Threonine. O-Phospho-L-homoserine + H2O <=> L-Threonine + Orthophosphate (R01466, EC 4.2.3.1). Catalysed by threonine synthase: SNOG_06886.
* (GlcNAc)2 (Man)5 (Asn)1 => (GlcNAc)2 (Man)9 (Asn)1. GDP-D-mannose + G10694 <=> GDP + G01813 (R08599, EC 2.4.1.232). Catalysed by alpha 1,6-mannosyltransferase: SNOG_02920.
* 8-Amino-7-(carboxyamino)nonanoate <=> Dethiobiotin. 8-Amino-7-(carboxyamino)nonanoate + ATP <=> Dethiobiotin + ADP + Orthophosphate (R12934, EC 6.3.3.3). Catalysed by bifunctional dethiobiotin synthetase / spermidine---8-amino-7-oxononanoate transaminase: SNOG_15125.
* N-Acetyl-alpha-D-galactosamine 1-phosphate <=> UDP-N-acetyl-D-galactosamine. UTP + N-Acetyl-alpha-D-galactosamine 1-phosphate <=> Diphosphate + UDP-N-acetyl-D-galactosamine (R10183, EC 2.7.7.83). Catalysed by UDP-N-acetylglucosamine/UDP-N-acetylgalactosamine diphosphorylase: SNOG_11603.
* Lycopene <=> gamma-Carotene (R05341, EC 5.5.1.19). Catalysed by 15-cis-phytoene synthase / lycopene beta-cyclase: SNOG_00339.
* Testosterone <=> Dihydrotestosterone. Dihydrotestosterone + NADP+ <=> Testosterone + NADPH + H+ (R02497, EC 1.3.1.22). Catalysed by 3-oxo-5-alpha-steroid 4-dehydrogenase 3 / polyprenol reductase: SNOG_11892.
* 1D-myo-Inositol 3-phosphate <=> myo-Inositol. 1D-myo-Inositol 3-phosphate + H2O <=> myo-Inositol + Orthophosphate (R01187, EC 3.1.3.25). Catalysed by myo-inositol-1(or 4)-monophosphatase: SNOG_03271, SNOG_08301, SNOG_11440.
* 5-Hydroxy-L-tryptophan <=> Serotonin. 5-Hydroxy-L-tryptophan <=> Serotonin + CO2 (R02701, EC 4.1.1.28). Catalysed by aromatic-L-amino-acid/L-tryptophan decarboxylase: SNOG_10747.
* (S)-Malate <=> Pyruvate + CO2. (S)-Malate + NADP+ <=> Pyruvate + CO2 + NADPH + H+ (R00216, EC 1.1.1.40). Catalysed by malate dehydrogenase (oxaloacetate-decarboxylating)(NADP+): SNOG_03132 (SNOG_03133).
* D-erythro-3-Methylmalate <=> 2-Oxobutanoate. 2-Oxobutanoate + CO2 + NADH + H+ <=> D-erythro-3-Methylmalate + NAD+ (R00994, EC 1.1.1.85). Catalysed by 3-isopropylmalate dehydrogenase: SNOG_02040.
* [Lipoyl-carrier protein E2]-N6-octanoyl-L-lysine <=> Enzyme N6-(dihydrolipoyl)lysine. [Lipoyl-carrier protein E2]-N6-octanoyl-L-lysine + [Fe-S] cluster scaffold protein carrying a [4Fe-4S]2+ cluster + 2 S-Adenosyl-L-methionine + 2 Reduced [2Fe-2S] ferredoxin + 8 H+ <=> Enzyme N6-(dihydrolipoyl)lysine + [Fe-S] cluster scaffold protein + 2 Hydrogen sulfide + 4 Fe2+ + 2 L-Methionine + 2 5'-Deoxyadenosine + 2 Oxidized [2Fe-2S] ferredoxin (R12423, EC 2.8.1.8). Catalysed by lipoyl synthase: SNOG_00270.
* 2,5-Dioxopentanoate <=> 2-Oxoglutarate. 2,5-Dioxopentanoate + NADP+ + H2O <=> 2-Oxoglutarate + NADPH + H+ (R00264, EC 1.2.1.3). Catalysed by aldehyde dehydrogenase (NAD+): SNOG_00086, SNOG_01686, SNOG_03540, SNOG_06925, SNOG_09871, SNOG_10844, SNOG_11791.
* 5-(2-Hydroxyethyl)-4-methylthiazole <=> 4-Methyl-5-(2-phosphooxyethyl)thiazole. ATP + 5-(2-Hydroxyethyl)-4-methylthiazole <=> ADP + 4-Methyl-5-(2-phosphooxyethyl)thiazole (R04448, EC 2.7.1.50). Catalysed by thiamine-phosphate diphosphorylase / hydroxyethylthiazole kinase: SNOG_13715.
* 4-Amino-5-hydroxymethyl-2-methylpyrimidine diphosphate + 4-Methyl-5-(2-phosphooxyethyl)thiazole <=> Thiamin monophosphate. 4-Amino-5-hydroxymethyl-2-methylpyrimidine diphosphate + 4-Methyl-5-(2-phosphooxyethyl)thiazole <=> Diphosphate + Thiamin monophosphate (R03223, EC 2.5.1.3). Catalysed by thiamine-phosphate diphosphorylase / hydroxyethylthiazole kinase: SNOG_13715.
* gamma-Carotene <=> beta-Carotene (R03824, EC 5.5.1.19). Catalysed by 15-cis-phytoene synthase / lycopene beta-cyclase: SNOG_00339.
* 1D-myo-Inositol 1,3,4,6-tetrakisphosphate <=> 1D-myo-Inositol 1,3,4,5,6-pentakisphosphate. ATP + 1D-myo-Inositol 1,3,4,6-tetrakisphosphate <=> ADP + 1D-myo-Inositol 1,3,4,5,6-pentakisphosphate (R03478, EC 2.7.1.140). Catalysed by inositol-polyphosphate multikinase: SNOG_14069.
* 1D-myo-Inositol 1,3,4,5,6-pentakisphosphate <=> Phytic acid. Phytic acid + ADP <=> 1D-myo-Inositol 1,3,4,5,6-pentakisphosphate + ATP (R05202, EC 2.7.1.158). Catalysed by inositol-pentakisphosphate 2-kinase: SNOG_09584.
* Malonyl-CoA <=> 6-Methylsalicylate. Acetyl-CoA + 3 Malonyl-CoA + NADPH + H+ <=> 6-Methylsalicylate + 4 CoA + 3 CO2 + NADP+ + H2O (R07253, EC 2.3.1.165). Catalysed by 6-methylsalicylic acid synthase: SNOG_00477.
* L-Arogenate <=> L-Phenylalanine. L-Arogenate <=> L-Phenylalanine + H2O + CO2 (R00691, EC 4.2.1.51, 4.2.1.91). Catalysed by cyclohexadienyl dehydratase: SNOG_13506.
* myo-Inositol <=> D-Glucuronate. myo-Inositol + Oxygen <=> D-Glucuronate + H2O (R01184, EC 1.13.99.1). Catalysed by inositol oxygenase: SNOG_07476.
* O-Acetyl-L-serine + Hydrogen sulfide <=> L-Cysteine. O-Acetyl-L-serine + Hydrogen sulfide <=> L-Cysteine + Acetate (R00897, EC 2.5.1.47). Catalysed by cysteine synthase: SNOG_15527, SNOG_04373 (SNOG_20042); O-acetylhomoserine/O-acetylserine sulfhydrylase: SNOG_01813, SNOG_05823.
* N-Acylsphingosine <=> Glucosylceramide. UDP-glucose + N-Acylsphingosine <=> UDP + Glucosylceramide (R01497, EC 2.4.1.80). Catalysed by ceramide glucosyltransferase: SNOG_15502.
* Betaine aldehyde <=> Betaine. Betaine aldehyde + NAD+ + H2O <=> Betaine + NADH + 2 H+ (R02565, EC 1.2.1.8). Catalysed by betaine-aldehyde dehydrogenase: SNOG_08429.
* Betaine aldehyde <=> Betaine. Betaine aldehyde + NADP+ + H2O <=> Betaine + NADPH + 2 H+ (R02566, EC 1.2.1.8). Catalysed by betaine-aldehyde dehydrogenase: SNOG_08429.
* UDP-alpha-D-galactose <=> UDP-alpha-D-galactofuranose (R00505, EC 5.4.99.9). Catalysed by UDP-galactopyranose mutase: SNOG_09664.
* Hexadecanoic acid <=> Palmitoyl-CoA. ATP + Hexadecanoic acid + CoA <=> AMP + Palmitoyl-CoA + Diphosphate (R01280, EC 6.2.1.3). Catalysed by long-chain-fatty-acid---CoA ligase: SNOG_01812, SNOG_13642.
* Ubiquinone + NADH + H+ => Ubiquinol + NAD+. Ubiquinone + NADH + H+ + 4 H+ <=> Ubiquinol + NAD+ + 4 H+ (R11945, EC 7.1.1.2). Catalysed by NADH-ubiquinone oxidoreductase chain 1: nad1 (SNOGp08); NADH-ubiquinone oxidoreductase chain 2: nad2 (SNOGp13); NADH-ubiquinone oxidoreductase chain 3: nad3 (SNOGp12); NADH-ubiquinone oxidoreductase chain 4: SNOGp07; NADH-ubiquinone oxidoreductase chain 4L: nad4L (SNOGp11); NADH-ubiquinone oxidoreductase chain 5: nad5 (SNOGp09); NADH-ubiquinone oxidoreductase chain 6: SNOGp15; NADH dehydrogenase (ubiquinone) Fe-S protein 1: SNOG_01470; NADH dehydrogenase (ubiquinone) Fe-S protein 2: SNOG_04659; NADH dehydrogenase (ubiquinone) Fe-S protein 3: SNOG_06383; NADH dehydrogenase (ubiquinone) Fe-S protein 7: SNOG_05340; NADH dehydrogenase (ubiquinone) Fe-S protein 8: SNOG_02720; NADH dehydrogenase (ubiquinone) flavoprotein 1: SNOG_06231; NADH dehydrogenase (ubiquinone) flavoprotein 2: SNOG_03113.
* Ubiquinone + Succinate <=> Ubiquinol + Fumarate (R13223, EC 1.3.5.1). Catalysed by succinate dehydrogenase (ubiquinone) flavoprotein subunit: SNOG_07394, SNOG_16546; succinate dehydrogenase (ubiquinone) iron-sulfur subunit: SNOG_03351.
* D-Ribose 5-phosphate <=> 5-Phospho-alpha-D-ribose 1-diphosphate. ATP + D-Ribose 5-phosphate <=> AMP + 5-Phospho-alpha-D-ribose 1-diphosphate (R01049, EC 2.7.6.1). Catalysed by ribose-phosphate pyrophosphokinase: SNOG_01487, SNOG_07530, SNOG_13292 (SNOG_13293).
* (Glc)3 (GlcNAc)2 (Man)9 (PP-Dol)1 + Protein asparagine <=> Dolichyl diphosphate + (Glc)3 (GlcNAc)2 (Man)9 (Asn)1. Protein asparagine + G00008 <=> Dolichyl diphosphate + G00009 (R05976, EC 2.4.99.18). Catalysed by dolichyl-diphosphooligosaccharide---protein glycosyltransferase subunit 4: SNOG_06907; dolichyl-diphosphooligosaccharide---protein glycosyltransferase: SNOG_15214; dolichyl-diphosphooligosaccharide---protein glycosyltransferase subunit 1 (ribophorin I): SNOG_03060; dolichyl-diphosphooligosaccharide---protein glycosyltransferase subunit 2 (ribophorin II): SNOG_00230; dolichyl-diphosphooligosaccharide---protein glycosyltransferase subunit DAD1/OST2: SNOG_04260; dolichyl-diphosphooligosaccharide---protein glycosyltransferase subunit 3/6: SNOG_03130; dolichyl-diphosphooligosaccharide---protein glycosyltransferase subunit DDOST/WBP1: SNOG_14907.
* ADP + Orthophosphate <=> ATP + H2O. ATP + H2O <=> ADP + Orthophosphate (R00086, EC 3.6.1.5). Catalysed by Golgi apyrase: SNOG_08875.
* D-Ribose 5-phosphate + D-Glyceraldehyde 3-phosphate + L-Glutamine <=> Pyridoxal phosphate. D-Ribose 5-phosphate + D-Glyceraldehyde 3-phosphate + L-Glutamine <=> Pyridoxal phosphate + L-Glutamate + 3 H2O + Orthophosphate (R10089, EC 4.3.3.6). Catalysed by pyridoxal 5'-phosphate synthase pdxS subunit: SNOG_09331; pyridoxal 5'-phosphate synthase pdxT subunit: SNOG_09597.
* 2-Oxoadipate <=> Glutaryl-CoA. 2-Oxoadipate + CoA + NAD+ <=> Glutaryl-CoA + CO2 + NADH + H+ (R01933, EC 1.2.1.-). Catalysed by dihydrolipoyl dehydrogenase: SNOG_02707; 2-oxoglutarate dehydrogenase E2 component (dihydrolipoamide succinyltransferase): SNOG_14609.
* 3-Dehydroshikimate <=> 3,4-Dihydroxybenzoate. 3-Dehydroshikimate <=> 3,4-Dihydroxybenzoate + H2O (R01627, EC 4.2.1.118). Catalysed by 3-dehydroshikimate dehydratase: SNOG_10412, SNOG_11437.
* 3-Oxostearoyl-[acp] <=> (3R)-3-Hydroxyoctadecanoyl-[acyl-carrier protein]. 3-Oxostearoyl-[acp] + NADPH + H+ <=> (3R)-3-Hydroxyoctadecanoyl-[acyl-carrier protein] + NADP+ (R07763, EC 1.1.1.100). Catalysed by 3-oxoacyl-[acyl-carrier protein] reductase: SNOG_08277, SNOG_08357, SNOG_08659, SNOG_10659, SNOG_12261.
* Octanoic acid <=> [Lipoyl-carrier protein E2]-N6-octanoyl-L-lysine. ATP + Octanoic acid + Lipoyl-carrier protein E2 <=> [Lipoyl-carrier protein E2]-N6-octanoyl-L-lysine + AMP + Diphosphate (R12429, EC 6.3.1.20). Catalysed by lipoate---protein ligase: SNOG_04877.
* Hexadecanoic acid <=> Palmitoyl-CoA. Palmitoyl-CoA + H2O <=> CoA + Hexadecanoic acid (R01274, EC 3.1.2.22). Catalysed by palmitoyl-protein thioesterase: SNOG_05873.
* Palmitoyl-CoA + Retinol <=> CoA + Retinyl palmitate (R02367, EC 2.3.1.76). Catalysed by diacylglycerol O-acyltransferase 1: SNOG_13711.
* Retinol <=> Retinal. Retinol + NAD+ <=> Retinal + NADH + H+ (R02124, EC 1.1.1.1). Catalysed by S-(hydroxymethyl)glutathione dehydrogenase / alcohol dehydrogenase: SNOG_10471; alcohol dehydrogenase, propanol-preferring: SNOG_00802, SNOG_03921, SNOG_07665, SNOG_08675, SNOG_10173, SNOG_10756, SNOG_13842.
* Links Retinol and Retinyl ester. Acyl-CoA + Retinol <=> CoA + Retinyl ester (R02366, EC 2.3.1.76). Catalysed by diacylglycerol O-acyltransferase 1: SNOG_13711.
* 11-cis-Retinol <=> 11-cis-Retinyl palmitate. Palmitoyl-CoA + 11-cis-Retinol <=> CoA + 11-cis-Retinyl palmitate (R08381, EC 2.3.1.76). Catalysed by diacylglycerol O-acyltransferase 1: SNOG_13711.
* CoA <=> Acyl-carrier protein. CoA + Apo-[acyl-carrier protein] <=> Adenosine 3',5'-bisphosphate + Acyl-carrier protein (R01625, EC 2.7.8.-). Catalysed by 4'-phosphopantetheinyl transferase: SNOG_09596.
* Hexadecanoyl-[acp] <=> Palmitoyl-CoA. Hexadecanoyl-[acp] + CoA <=> Palmitoyl-CoA + Acyl-carrier protein (R10700, EC 2.3.1.86). Catalysed by fatty acid synthase subunit beta, fungi type: SNOG_01108, SNOG_02167, SNOG_09091.
* Acetoacetyl-CoA <=> Acetoacetate. Succinyl-CoA + Acetoacetate <=> Succinate + Acetoacetyl-CoA (R00410, EC 2.8.3.5). Catalysed by 3-oxoacid CoA-transferase: SNOG_02282, SNOG_02669, SNOG_04153.
* Acetoacetyl-CoA <=> Acetoacetate. ATP + Acetoacetate + CoA <=> AMP + Diphosphate + Acetoacetyl-CoA (R01357, EC 6.2.1.16). Catalysed by acetoacetyl-CoA synthetase: SNOG_10057.
* Acetoacetyl-CoA <=> (S)-3-Hydroxybutanoyl-CoA. (S)-3-Hydroxybutanoyl-CoA + NADP+ <=> Acetoacetyl-CoA + NADPH + H+ (R01976, EC 1.1.1.157). Catalysed by 3-hydroxybutyryl-CoA dehydrogenase: SNOG_08110.
* Episterol <=> 5,7,24(28)-Ergostatrienol. Episterol + 2 Ferrocytochrome b5 + Oxygen + 2 H+ <=> 5,7,24(28)-Ergostatrienol + 2 Ferricytochrome b5 + 2 H2O (R07505). Catalysed by Delta7-sterol 5-desaturase: SNOG_09349.
* 24-Methylenecholesterol <=> 24-epi-Campesterol. 24-Methylenecholesterol + NADPH + H+ <=> 24-epi-Campesterol + NADP+ (R11096, EC 1.3.1.-). Catalysed by Delta24-sterol reductase: SNOG_00346, SNOG_01070.
* Carnosine <=> beta-Alanyl-N(pi)-methyl-L-histidine. S-Adenosyl-L-methionine + Carnosine <=> S-Adenosyl-L-homocysteine + beta-Alanyl-N(pi)-methyl-L-histidine (R02144, EC 2.1.1.22). Catalysed by carnosine N-methyltransferase: SNOG_02321.
* 3-Oxopropanoate <=> beta-Alanine. beta-Alanine + 2-Oxoglutarate <=> 3-Oxopropanoate + L-Glutamate (R00908, EC 2.6.1.19). Catalysed by 4-aminobutyrate aminotransferase: SNOG_11641; 4-aminobutyrate aminotransferase / (S)-3-amino-2-methylpropionate transaminase: SNOG_01821.
* Methylmalonate <=> (R)-Methylmalonyl-CoA. Methylmalonate + CoA + ATP <=> (R)-Methylmalonyl-CoA + AMP + Diphosphate (R03383, EC 6.2.1.-). Catalysed by malonyl-CoA/methylmalonyl-CoA synthetase: SNOG_00119.
* Propanoyl-CoA <=> 2-Methylacetoacetyl-CoA. Propanoyl-CoA + Acetyl-CoA <=> CoA + 2-Methylacetoacetyl-CoA (R00927, EC 2.3.1.16). Catalysed by acetyl-CoA acyltransferase 1: SNOG_04151, SNOG_06131, SNOG_07990, SNOG_13439.
* Propanoyl-CoA <=> Enzyme N6-(S-propyldihydrolipoyl)lysine. Propanoyl-CoA + Enzyme N6-(dihydrolipoyl)lysine <=> CoA + Enzyme N6-(S-propyldihydrolipoyl)lysine (R10998, EC 2.3.1.168). Catalysed by 2-oxoisovalerate dehydrogenase E2 component (dihydrolipoyl transacylase): SNOG_06794.
* L-Glutamate <=> L-Glutamine. L-Glutamine + H2O <=> L-Glutamate + Ammonia (R00256, EC 6.3.5.5). Catalysed by carbamoyl-phosphate synthase large subunit: SNOG_04244; carbamoyl-phosphate synthase small subunit: SNOG_12987; carbamoyl-phosphate synthase / aspartate carbamoyltransferase: SNOG_08506.
* 2-Oxoglutaramate <=> 2-Oxoglutarate. 2-Oxoglutaramate + H2O <=> 2-Oxoglutarate + Ammonia (R00269, EC 3.5.1.3). Catalysed by omega-amidase: SNOG_11542.
* 2-Oxoglutarate <=> L-Glutamate. L-Glutamate + NAD+ + H2O <=> 2-Oxoglutarate + Ammonia + NADH + H+ (R00243, EC 1.4.1.2). Catalysed by glutamate dehydrogenase: SNOG_09723.
* Glycine + 2-Oxoglutarate <=> Glyoxylate + L-Glutamate. Glycine + H2O + Oxygen <=> Glyoxylate + Ammonia + Hydrogen peroxide (R00366, EC 1.4.3.3). Catalysed by D-amino-acid oxidase: SNOG_08645, SNOG_08792, SNOG_10311, SNOG_11599.
* Glyoxylate <=> Glycolate. Glycolate + NADP+ <=> Glyoxylate + NADPH + H+ (R00465, EC 1.1.1.79). Catalysed by glyoxylate/hydroxypyruvate reductase: SNOG_08878.
* Glyoxylate <=> (4R)-4-Hydroxy-2-oxoglutarate. (4R)-4-Hydroxy-2-oxoglutarate <=> Pyruvate + Glyoxylate (R00471, EC 4.1.3.16). Catalysed by 4-hydroxy-2-oxoglutarate aldolase: SNOG_03839, SNOG_04544, SNOG_15818.
* (4R)-4-Hydroxy-2-oxoglutarate <=> L-erythro-4-Hydroxyglutamate. L-erythro-4-Hydroxyglutamate + 2-Oxoglutarate <=> (4R)-4-Hydroxy-2-oxoglutarate + L-Glutamate (R05052, EC 2.6.1.1). Catalysed by aspartate aminotransferase, cytoplasmic: SNOG_08795; aspartate aminotransferase, mitochondrial: SNOG_07515.
* L-Serine + Glyoxylate <=> Glycine + Hydroxypyruvate. L-Serine + Pyruvate <=> Hydroxypyruvate + L-Alanine (R00585, EC 2.6.1.51). Catalysed by alanine-glyoxylate transaminase / serine-glyoxylate transaminase / serine-pyruvate transaminase: SNOG_05049.
* Pyridoxine <=> Pyridoxine phosphate. ATP + Pyridoxine <=> ADP + Pyridoxine phosphate (R01909, EC 2.7.1.35). Catalysed by pyridoxine kinase: SNOG_04136.
* Glycine <=> L-Threonine. L-Threonine <=> Glycine + Acetaldehyde (R00751, EC 4.1.2.48). Catalysed by threonine aldolase: SNOG_15268 (SNOG_15269).
* alpha-Aminopropiononitrile <=> Alanine. alpha-Aminopropiononitrile + 2 H2O <=> Alanine + Ammonia (R03542, EC 3.5.5.1). Catalysed by nitrilase: SNOG_02380, SNOG_04183, SNOG_06401, SNOG_10152.
* gamma-Amino-gamma-cyanobutanoate <=> Glutamate. gamma-Amino-gamma-cyanobutanoate + 2 H2O <=> Glutamate + Ammonia (R01887, EC 3.5.5.1). Catalysed by nitrilase: SNOG_02380, SNOG_04183, SNOG_06401, SNOG_10152.
* Pyruvate <=> (S)-Lactate. (S)-Lactate + 2 Ferricytochrome c <=> Pyruvate + 2 Ferrocytochrome c + 2 H+ (R00196, EC 1.1.2.3). Catalysed by L-lactate dehydrogenase (cytochrome): SNOG_02544, SNOG_08540, SNOG_11912.
* (S)-Lactate <=> Acetate. (S)-Lactate + Oxygen <=> Acetate + CO2 + H2O (R00319, EC 1.13.12.4). Catalysed by lactate 2-monooxygenase: SNOG_07595.
* Acetate <=> Acetyl-CoA. Acetyl-CoA + H2O <=> CoA + Acetate (R00227, EC 3.1.2.1). Catalysed by acetyl-CoA hydrolase: SNOG_05874.
* Acetate <=> Acetyl adenylate. ATP + Acetate <=> Diphosphate + Acetyl adenylate (R00316, EC 6.2.1.1). Catalysed by acetyl-CoA synthetase: SNOG_15648.
* Acetyl adenylate <=> Acetyl-CoA. Acetyl adenylate + CoA <=> AMP + Acetyl-CoA (R00236, EC 6.2.1.1). Catalysed by acetyl-CoA synthetase: SNOG_15648.
* Acetaldehyde <=> Acetate. Acetaldehyde + NAD+ + H2O <=> Acetate + NADH + H+ (R00710, EC 1.2.1.3). Catalysed by aldehyde dehydrogenase (NAD+): SNOG_00086, SNOG_01686, SNOG_03540, SNOG_06925, SNOG_09871, SNOG_10844, SNOG_11791.
* Pyruvate <=> (R)-Lactate. (R)-Lactate + 2 Ferricytochrome c <=> Pyruvate + 2 Ferrocytochrome c + 2 H+ (R00197, EC 1.1.2.4). Catalysed by D-lactate dehydrogenase (cytochrome): SNOG_00239, SNOG_11431, SNOG_11793.
* Acetyl phosphate <=> Acetate. Acetyl phosphate + H2O <=> Acetate + Orthophosphate (R00317, EC 3.6.1.7). Catalysed by acylphosphatase: SNOG_03032.
* Pyruvate <=> Acetyl-CoA. Pyruvate + CoA + NAD+ <=> Acetyl-CoA + CO2 + NADH + H+ (R00209, EC 1.2.1.104). Catalysed by pyruvate dehydrogenase E1 component subunit alpha: SNOG_13014; pyruvate dehydrogenase E1 component subunit beta: SNOG_08442; dihydrolipoyl dehydrogenase: SNOG_02707; pyruvate dehydrogenase E2 component (dihydrolipoyllysine-residue acetyltransferase): SNOG_06060.
* Pyruvate <=> (S)-Lactate. (S)-Lactate + NAD+ <=> Pyruvate + NADH + H+ (R00703, EC 1.1.1.27). Catalysed by L-lactate dehydrogenase: SNOG_03626, SNOG_10492.
* Pyruvate <=> L-Cysteine. L-Cysteine + H2O <=> Hydrogen sulfide + Pyruvate + Ammonia (R00782, EC 4.4.1.1, 4.4.1.13). Catalysed by cystathionine gamma-lyase: SNOG_15232; cysteine-S-conjugate beta-lyase: SNOG_13581.
* L-Cystine <=> Thiocysteine. L-Cystine + H2O <=> Pyruvate + Ammonia + Thiocysteine (R02408, EC 4.4.1.1, 4.4.1.13). Catalysed by cystathionine gamma-lyase: SNOG_15232; cysteine-S-conjugate beta-lyase: SNOG_13581.
* L-Cysteate <=> 3-Sulfopyruvate. L-Cysteate + 2-Oxoglutarate <=> 3-Sulfopyruvate + L-Glutamate (R02433, EC 2.6.1.1). Catalysed by aspartate aminotransferase, cytoplasmic: SNOG_08795; aspartate aminotransferase, mitochondrial: SNOG_07515.
* Pyruvate <=> Mercaptopyruvate. Mercaptopyruvate + Thioredoxin <=> Hydrogen sulfide + Pyruvate + Thioredoxin disulfide (R03105, EC 2.8.1.2). Catalysed by thiosulfate/3-mercaptopyruvate sulfurtransferase: SNOG_00875.
* 3-Sulfinylpyruvate <=> 3-Sulfino-L-alanine. 3-Sulfino-L-alanine + 2-Oxoglutarate <=> 3-Sulfinylpyruvate + L-Glutamate (R02619, EC 2.6.1.1). Catalysed by aspartate aminotransferase, cytoplasmic: SNOG_08795; aspartate aminotransferase, mitochondrial: SNOG_07515.
* 3-Sulfino-L-alanine <=> L-Cysteine. L-Cysteine + Oxygen <=> 3-Sulfino-L-alanine (R00893, EC 1.13.11.20). Catalysed by cysteine dioxygenase: SNOG_11809.
* L-Cysteine + [Enzyme]-cysteine <=> [Enzyme]-S-sulfanylcysteine. [Enzyme]-cysteine + L-Cysteine <=> [Enzyme]-S-sulfanylcysteine + L-Alanine (R07460, EC 2.8.1.7). Catalysed by cysteine desulfurase: SNOG_16163.
* 3-Sulfino-L-alanine <=> Hypotaurine. 3-Sulfino-L-alanine <=> Hypotaurine + CO2 (R02466, EC 4.1.1.15). Catalysed by glutamate decarboxylase: SNOG_02205, SNOG_07710, SNOG_14568.
* Taurine <=> L-Cysteate. L-Cysteate <=> Taurine + CO2 (R01682, EC 4.1.1.15). Catalysed by glutamate decarboxylase: SNOG_02205, SNOG_07710, SNOG_14568.
* Hypotaurine <=> Taurine. Hypotaurine + NADPH + H+ + Oxygen <=> Taurine + NADP+ + H2O (R12959, EC 1.8.1.-). Catalysed by dimethylaniline monooxygenase (N-oxide forming) / hypotaurine monooxygenase: SNOG_11377, SNOG_11924.
* Pyruvate <=> (R)-Lactate. Pyruvate + (R)-2-Hydroxyglutarate <=> (R)-Lactate + 2-Oxoglutarate (R11593, EC 1.1.99.40). Catalysed by (R)-2-hydroxyglutarate---pyruvate transhydrogenase: SNOG_11128.
* Mercaptopyruvate <=> L-Cysteine. L-Cysteine + 2-Oxoglutarate <=> Mercaptopyruvate + Glutamate (R00896, EC 2.6.1.1). Catalysed by aspartate aminotransferase, cytoplasmic: SNOG_08795; aspartate aminotransferase, mitochondrial: SNOG_07515.
* Phosphoenolpyruvate <=> Pyruvate. Nucleoside triphosphate + Pyruvate <=> NDP + Phosphoenolpyruvate (R02320, EC 2.7.1.40). Catalysed by pyruvate kinase: SNOG_00819.
* Glyoxylate <=> Glycolate. Glycolate + NAD+ <=> Glyoxylate + NADH + H+ (R00717, EC 1.1.1.26). Catalysed by glyoxylate reductase: SNOG_14880.
* 2-Oxoglutarate <=> Succinyl-CoA. 2-Oxoglutarate + CoA + NAD+ <=> Succinyl-CoA + CO2 + NADH + H+ (R08549, EC 1.2.1.105). Catalysed by 2-oxoglutarate dehydrogenase E1 component: SNOG_14343; dihydrolipoyl dehydrogenase: SNOG_02707; 2-oxoglutarate dehydrogenase E2 component (dihydrolipoamide succinyltransferase): SNOG_14609.
* trans,trans-Farnesyl diphosphate <=> Squalene. 2 trans,trans-Farnesyl diphosphate + NADPH + H+ <=> Squalene + 2 Diphosphate + NADP+ (R06223, EC 2.5.1.21). Catalysed by farnesyl-diphosphate farnesyltransferase: SNOG_00755.
* Lanosterol <=> 4,4-Dimethyl-5alpha-cholesta-8,14,24-trien-3beta-ol. Lanosterol + 6 Reduced ferredoxin + 6 H+ + 3 Oxygen <=> 4,4-Dimethyl-5alpha-cholesta-8,14,24-trien-3beta-ol + Formate + 6 Oxidized ferredoxin + 4 H2O (R12323, EC 1.14.15.36). Catalysed by sterol 14alpha-demethylase: SNOG_03702.
* Zymosterol <=> 5alpha-Cholesta-7,24-dien-3beta-ol (R04804, EC 5.3.3.5). Catalysed by cholestenol Delta-isomerase: SNOG_02221.
* Desmosterol <=> Cholesterol. Cholesterol + NADP+ <=> Desmosterol + H+ + NADPH (R01457, EC 1.3.1.72). Catalysed by Delta24-sterol reductase: SNOG_00346, SNOG_01070.
* 7-Dehydrodesmosterol <=> 7-Dehydrocholesterol. 7-Dehydrodesmosterol + NADPH + H+ <=> 7-Dehydrocholesterol + NADP+ (R07507, EC 1.3.1.72). Catalysed by Delta24-sterol reductase: SNOG_00346, SNOG_01070.
* Succinate semialdehyde <=> 2,4-Dihydroxyhept-2-enedioate. Succinate semialdehyde + Pyruvate <=> 2,4-Dihydroxyhept-2-enedioate (R01647, EC 4.1.2.52). Catalysed by 4-hydroxy-2-oxoheptanedioate aldolase: SNOG_14999.
* Lathosterol <=> 5alpha-Cholesta-7,24-dien-3beta-ol. Lathosterol + NADP+ <=> 5alpha-Cholesta-7,24-dien-3beta-ol + NADPH + H+ (R05703, EC 1.3.1.72). Catalysed by Delta24-sterol reductase: SNOG_00346, SNOG_01070.
* 2-Methylpropanoyl-CoA <=> 2-Methylprop-2-enoyl-CoA. 2-Methylpropanoyl-CoA + Acceptor <=> 2-Methylprop-2-enoyl-CoA + Reduced acceptor (R02661, EC 1.3.8.5, 1.3.8.7). Catalysed by acyl-CoA dehydrogenase: SNOG_09179, SNOG_09865, SNOG_13221; short-chain 2-methylacyl-CoA dehydrogenase: SNOG_14271.
* 2-Methylprop-2-enoyl-CoA <=> (S)-3-Hydroxyisobutyryl-CoA. 2-Methylprop-2-enoyl-CoA + H2O <=> (S)-3-Hydroxyisobutyryl-CoA (R04224, EC 4.2.1.17). Catalysed by enoyl-CoA hydratase: SNOG_08117.
